KBase model GCF_000015725.1: Amino sugar and nucleotide sugar metabolism
Organism: Methylibium petroleiphilum PM1
6 reactions and 5 genes.
The model file names no subsystems; reactions are grouped by the subsystem or pathway that their identifiers have in BiGG, VMH, KEGG or MetaCyc, so a group may be only a fragment of its pathway.

- NADP + UDP-MurNAc ⇌ NADPH + H+ + UDP-N-acetylglucosamine enolpyruvate in the cytosol. UDP-N-acetylmuramate:NADP+ oxidoreductase (EC 1.1.1.158, 1.3.1.98), encoded by MPE_RS15330.
- UDP-N-acetylglucosamine + Phosphoenolpyruvate ⇌ Phosphate + UDP-N-acetylglucosamine enolpyruvate in the cytosol. Phosphoenolpyruvate:UDP-N-acetyl-D-glucosamine 1-carboxyvinyl-transferase (EC 2.5.1.7), encoded by MPE_RS04135.
- Acetyl-CoA + D-Glucosamine1-phosphate → CoA + H+ + N-Acetyl-D-glucosamine1-phosphate in the cytosol. Acetyl-CoA:D-glucosamine-1-phosphate N-acetyltransferase (EC 2.3.1.157), encoded by MPE_RS02800.
- UTP + N-Acetyl-D-glucosamine1-phosphate ⇌ PPi + UDP-N-acetylglucosamine in the cytosol. UTP:N-acetyl-alpha-D-glucosamine-1-phosphate uridylyltransferase (EC 2.7.7.23), encoded by MPE_RS02800.
- UDP-N-acetylglucosamine ⇌ UDP-N-acetyl-D-galactosamine in the cytosol. UDP-N-acetyl-D-glucosamine 4-epimerase (EC 5.1.3.2, 5.1.3.7), encoded by MPE_RS09640.
- D-Glucosamine1-phosphate ⇌ D-Glucosamine phosphate in the cytosol. D-Glucosamine 1-phosphate 1,6-phosphomutase (EC 5.4.2.10), encoded by MPE_RS06385.

Genes: MPE_RS09640, MPE_RS15330, MPE_RS04135, MPE_RS02800, MPE_RS06385